A KEGG organism pathway
Organism: Streptomyces vietnamensis (Prokaryotes > Bacteria > Actinomycetota > Streptomyces)
Genes are placed on KEGG's reference pathway by orthology. The organism may not use every step.

Reaction sequence 1
1) Pyruvate => (S)-2-Acetolactate. (S)-2-Acetolactate + CO2 <=> 2 Pyruvate (R00226, EC 2.2.1.6). Catalysed by acetolactate synthase I/II/III large subunit: SVTN_13665, SVTN_26665; acetolactate synthase I/III small subunit: SVTN_26670.
2) (S)-2-Acetolactate <=> 3-Hydroxy-3-methyl-2-oxobutanoic acid (R05071, EC 1.1.1.86). Catalysed by ketol-acid reductoisomerase: SVTN_26675.
3) 3-Hydroxy-3-methyl-2-oxobutanoic acid => (R)-2,3-Dihydroxy-3-methylbutanoate. (R)-2,3-Dihydroxy-3-methylbutanoate + NADP+ <=> 3-Hydroxy-3-methyl-2-oxobutanoic acid + NADPH + H+ (R04440, EC 1.1.1.86). Catalysed by ketol-acid reductoisomerase: SVTN_26675.
* Alternative to steps 2-3: (S)-2-Acetolactate => (R)-2,3-Dihydroxy-3-methylbutanoate. (R)-2,3-Dihydroxy-3-methylbutanoate + NADP+ <=> (S)-2-Acetolactate + NADPH + H+ (R04439, EC 1.1.1.86). Catalysed by ketol-acid reductoisomerase: SVTN_26675.
4) (R)-2,3-Dihydroxy-3-methylbutanoate => 3-Methyl-2-oxobutanoic acid. (R)-2,3-Dihydroxy-3-methylbutanoate <=> 3-Methyl-2-oxobutanoic acid + H2O (R04441, EC 4.2.1.9). Catalysed by dihydroxy-acid dehydratase: SVTN_16680.
5) 3-Methyl-2-oxobutanoic acid <=> L-Valine. L-Valine + 2-Oxoglutarate <=> 3-Methyl-2-oxobutanoic acid + L-Glutamate (R01214, EC 2.6.1.42). Catalysed by branched-chain amino acid aminotransferase: SVTN_07095, SVTN_15840, SVTN_22075, SVTN_26755.
6) New starting compound: 2-Oxobutanoate => (S)-2-Aceto-2-hydroxybutanoate. Pyruvate + 2-Oxobutanoate <=> (S)-2-Aceto-2-hydroxybutanoate + CO2 (R08648, EC 2.2.1.6). Catalysed by acetolactate synthase I/II/III large subunit: SVTN_13665, SVTN_26665; acetolactate synthase I/III small subunit: SVTN_26670.
7) (S)-2-Aceto-2-hydroxybutanoate <=> (R)-3-Hydroxy-3-methyl-2-oxopentanoate (R05069, EC 1.1.1.86). Catalysed by ketol-acid reductoisomerase: SVTN_26675.
8) (R)-3-Hydroxy-3-methyl-2-oxopentanoate => (R)-2,3-Dihydroxy-3-methylpentanoate. (R)-2,3-Dihydroxy-3-methylpentanoate + NADP+ <=> (R)-3-Hydroxy-3-methyl-2-oxopentanoate + NADPH + H+ (R05068, EC 1.1.1.86). Catalysed by ketol-acid reductoisomerase: SVTN_26675.
9) (R)-2,3-Dihydroxy-3-methylpentanoate => (S)-3-Methyl-2-oxopentanoic acid. (R)-2,3-Dihydroxy-3-methylpentanoate <=> (S)-3-Methyl-2-oxopentanoic acid + H2O (R05070, EC 4.2.1.9). Catalysed by dihydroxy-acid dehydratase: SVTN_16680.
10) (S)-3-Methyl-2-oxopentanoic acid <=> L-Isoleucine. L-Isoleucine + 2-Oxoglutarate <=> (S)-3-Methyl-2-oxopentanoic acid + L-Glutamate (R02199, EC 2.6.1.42). Catalysed by branched-chain amino acid aminotransferase: SVTN_07095, SVTN_15840, SVTN_22075, SVTN_26755.

Reaction sequence 2
1) Oxaloacetate + Acetyl-CoA => Citrate. Citrate + CoA <=> Acetyl-CoA + H2O + Oxaloacetate (R00351, EC 2.3.3.1). Catalysed by citrate synthase: SVTN_13570, SVTN_21825.
2) Citrate => Isocitrate. Citrate <=> cis-Aconitate + H2O (R01325, EC 4.2.1.3). Catalysed by aconitate hydratase: acnA (SVTN_29095). Then: Isocitrate <=> cis-Aconitate + H2O (R01900, EC 4.2.1.3). Catalysed by aconitate hydratase: acnA. Alternatively: Citrate <=> Isocitrate (R01324, EC 4.2.1.3). Catalysed by aconitate hydratase: acnA.
3) Isocitrate => 2-Oxoglutarate. Isocitrate + NADP+ <=> Oxalosuccinate + NADPH + H+ (R01899, EC 1.1.1.42). Catalysed by isocitrate dehydrogenase: SVTN_04075. Then: Oxalosuccinate <=> 2-Oxoglutarate + CO2 (R00268, EC 1.1.1.42). Catalysed by isocitrate dehydrogenase: SVTN_04075. Alternatively: Isocitrate + NADP+ <=> 2-Oxoglutarate + CO2 + NADPH + H+ (R00267, EC 1.1.1.42). Catalysed by isocitrate dehydrogenase: SVTN_04075.

Reaction sequence 3
1) 3-Methyl-2-oxobutanoic acid + Acetyl-CoA => alpha-Isopropylmalate. alpha-Isopropylmalate + CoA <=> Acetyl-CoA + 3-Methyl-2-oxobutanoic acid + H2O (R01213, EC 2.3.3.13). Catalysed by 2-isopropylmalate synthase: SVTN_02670, SVTN_12500, SVTN_26790.
2) alpha-Isopropylmalate => (2R,3S)-3-Isopropylmalate. alpha-Isopropylmalate <=> 2-Isopropylmaleate + H2O (R03968, EC 4.2.1.33). Catalysed by 3-isopropylmalate/(R)-2-methylmalate dehydratase large subunit: SVTN_26965; 3-isopropylmalate/(R)-2-methylmalate dehydratase small subunit: SVTN_26970. Then: (2R,3S)-3-Isopropylmalate <=> 2-Isopropylmaleate + H2O (R04001, EC 4.2.1.33). Catalysed by 3-isopropylmalate/(R)-2-methylmalate dehydratase large subunit: SVTN_26965; 3-isopropylmalate/(R)-2-methylmalate dehydratase small subunit: SVTN_26970.
3) (2R,3S)-3-Isopropylmalate => 4-Methyl-2-oxopentanoate. (2R,3S)-3-Isopropylmalate + NAD+ <=> (2S)-2-Isopropyl-3-oxosuccinate + NADH + H+ (R04426, EC 1.1.1.85). Catalysed by 3-isopropylmalate dehydrogenase: SVTN_26750. Then: 4-Methyl-2-oxopentanoate + CO2 <=> (2S)-2-Isopropyl-3-oxosuccinate (R01652). Non-enzymatic.

Reaction sequence 4
1) L-Aspartate => 4-Phospho-L-aspartate. ATP + L-Aspartate <=> ADP + 4-Phospho-L-aspartate (R00480, EC 2.7.2.4). Catalysed by aspartate kinase: SVTN_17485.
2) 4-Phospho-L-aspartate => L-Aspartate 4-semialdehyde. L-Aspartate 4-semialdehyde + Orthophosphate + NADP+ <=> 4-Phospho-L-aspartate + NADPH + H+ (R02291, EC 1.2.1.11). Catalysed by aspartate-semialdehyde dehydrogenase: SVTN_13085, SVTN_17480.
3) L-Aspartate 4-semialdehyde => L-2,4-Diaminobutanoate. L-Glutamate + L-Aspartate 4-semialdehyde <=> 2-Oxoglutarate + L-2,4-Diaminobutanoate (R06977, EC 2.6.1.76). Catalysed by diaminobutyrate-2-oxoglutarate transaminase: SVTN_02530, SVTN_28030.
4) L-2,4-Diaminobutanoate => N(gamma)-Acetyldiaminobutyrate. L-2,4-Diaminobutanoate + Acetyl-CoA <=> N(gamma)-Acetyldiaminobutyrate + CoA (R06978, EC 2.3.1.178). Catalysed by L-2,4-diaminobutyric acid acetyltransferase: SVTN_02525.
5) N(gamma)-Acetyldiaminobutyrate => Ectoine. N(gamma)-Acetyldiaminobutyrate <=> H2O + Ectoine (R06979, EC 4.2.1.108). Catalysed by L-ectoine synthase: ectC (SVTN_02535).

Reaction sequence 5 (genes listed for only part of it)
1) L-Glutamate => N-Acetyl-L-glutamate. Acetyl-CoA + L-Glutamate <=> CoA + N-Acetyl-L-glutamate (R00259, EC 2.3.1.1). Catalysed by amino-acid N-acetyltransferase: SVTN_16790; glutamate N-acetyltransferase / amino-acid N-acetyltransferase: SVTN_07280; N-acetylglutamate synthase: SVTN_24845.
2) N-Acetyl-L-glutamate => N-Acetyl-L-glutamate 5-phosphate. Reaction R02649. No gene is listed for this step.
3) N-Acetyl-L-glutamate 5-phosphate => N-Acetyl-L-glutamate 5-semialdehyde. N-Acetyl-L-glutamate 5-semialdehyde + Orthophosphate + NADP+ <=> N-Acetyl-L-glutamate 5-phosphate + NADPH + H+ (R03443, EC 1.2.1.38). Catalysed by N-acetyl-gamma-glutamyl-phosphate reductase: SVTN_07285.
4) N-Acetyl-L-glutamate 5-semialdehyde => N-Acetylornithine. N-Acetylornithine + 2-Oxoglutarate <=> N-Acetyl-L-glutamate 5-semialdehyde + L-Glutamate (R02283, EC 2.6.1.11). Catalysed by acetylornithine/N-succinyldiaminopimelate aminotransferase: SVTN_07270.
5) N-Acetylornithine => L-Ornithine. N-Acetylornithine + L-Glutamate <=> L-Ornithine + N-Acetyl-L-glutamate (R02282, EC 2.3.1.35). Catalysed by glutamate N-acetyltransferase / amino-acid N-acetyltransferase: SVTN_07280.

Reaction sequence 6 (genes listed for only part of it)
1) Pyruvate => (R)-2-Methylmalate. Reaction R07399. No gene is listed for this step.
2) (R)-2-Methylmalate => 2-Methylmaleate. (R)-2-Methylmalate <=> 2-Methylmaleate + H2O (R03896, EC 4.2.1.35). Catalysed by 3-isopropylmalate/(R)-2-methylmalate dehydratase large subunit: SVTN_26965; 3-isopropylmalate/(R)-2-methylmalate dehydratase small subunit: SVTN_26970.
3) 2-Methylmaleate => D-erythro-3-Methylmalate. 2-Methylmaleate + H2O <=> D-erythro-3-Methylmalate (R03898, EC 4.2.1.35). Catalysed by 3-isopropylmalate/(R)-2-methylmalate dehydratase large subunit: SVTN_26965; 3-isopropylmalate/(R)-2-methylmalate dehydratase small subunit: SVTN_26970.
4) D-erythro-3-Methylmalate => 2-Oxobutanoate. 2-Oxobutanoate + CO2 + NADH + H+ <=> D-erythro-3-Methylmalate + NAD+ (R00994, EC 1.1.1.85). Catalysed by 3-isopropylmalate dehydrogenase: SVTN_26750.

Further reactions
* 2-Oxoglutarate <=> L-Glutamate. L-Alanine + 2-Oxoglutarate <=> Pyruvate + L-Glutamate (R00258, EC 2.6.1.2). Catalysed by alanine-synthesizing transaminase: SVTN_09520, SVTN_24245.
* Links 2-Oxoglutarate + L-Phenylalanine and L-Glutamate + Phenylpyruvate. L-Phenylalanine + 2-Oxoglutarate <=> Phenylpyruvate + L-Glutamate (R00694, EC 2.6.1.1). Catalysed by aspartate aminotransferase: SVTN_22610; aspartate aminotransferase: SVTN_36360.
* Links 2-Oxoglutarate + L-Tyrosine and L-Glutamate + 3-(4-Hydroxyphenyl)pyruvate. L-Tyrosine + 2-Oxoglutarate <=> 3-(4-Hydroxyphenyl)pyruvate + L-Glutamate (R00734, EC 2.6.1.1). Catalysed by aspartate aminotransferase: SVTN_22610; aspartate aminotransferase: SVTN_36360.
* 2-Oxoglutarate => Succinyl-CoA. 2 Reduced ferredoxin + Succinyl-CoA + CO2 + 2 H+ <=> 2 Oxidized ferredoxin + 2-Oxoglutarate + CoA (R01197, EC 1.2.7.11, 1.2.7.3). Catalysed by 2-oxoglutarate/2-oxoacid ferredoxin oxidoreductase subunit alpha: SVTN_22435, SVTN_28705; 2-oxoglutarate/2-oxoacid ferredoxin oxidoreductase subunit beta: SVTN_22430, SVTN_28700.
* 2-Oxoglutarate => Succinyl-CoA. 2-Oxoglutarate + CoA + NAD+ <=> Succinyl-CoA + CO2 + NADH + H+ (R08549, EC 1.2.1.105). Catalysed by dihydrolipoyl dehydrogenase: SVTN_10600, SVTN_19360; multifunctional 2-oxoglutarate metabolism enzyme: kgd (SVTN_25630).
* 2-Oxoadipate => Glutaryl-CoA. 2-Oxoadipate + CoA + NAD+ <=> Glutaryl-CoA + CO2 + NADH + H+ (R01933, EC 1.2.1.-). Catalysed by dihydrolipoyl dehydrogenase: SVTN_10600, SVTN_19360.
* 2-Oxoadipate <=> L-2-Aminoadipate. L-2-Aminoadipate + 2-Oxoglutarate <=> 2-Oxoadipate + L-Glutamate (R01939, EC 2.6.1.39). Catalysed by 2-aminoadipate transaminase: SVTN_28890.
* Pyruvate => Acetyl-CoA. Pyruvate + CoA + NAD+ <=> Acetyl-CoA + CO2 + NADH + H+ (R00209, EC 1.2.1.104). Catalysed by pyruvate dehydrogenase E1 component: SVTN_10615, SVTN_11875; dihydrolipoyl dehydrogenase: SVTN_10600, SVTN_19360; pyruvate dehydrogenase E2 component (dihydrolipoyllysine-residue acetyltransferase): SVTN_10605.
* Pyruvate => Acetyl-CoA. 2 Reduced ferredoxin + Acetyl-CoA + CO2 + 2 H+ <=> 2 Oxidized ferredoxin + Pyruvate + CoA (R01196, EC 1.2.7.11). Catalysed by 2-oxoglutarate/2-oxoacid ferredoxin oxidoreductase subunit alpha: SVTN_22435, SVTN_28705; 2-oxoglutarate/2-oxoacid ferredoxin oxidoreductase subunit beta: SVTN_22430, SVTN_28700.
* 3-Methyl-2-oxobutanoic acid => 2-Methylpropanoyl-CoA. 3-Methyl-2-oxobutanoic acid + CoA + NAD+ <=> 2-Methylpropanoyl-CoA + CO2 + NADH + H+ (R01210, EC 1.2.1.25). Catalysed by 2-oxoisovalerate dehydrogenase E1 component subunit alpha: SVTN_18455, SVTN_18545; 2-oxoisovalerate dehydrogenase E1 component subunit beta: SVTN_18450, SVTN_18540; dihydrolipoyl dehydrogenase: SVTN_10600, SVTN_19360; 2-oxoisovalerate dehydrogenase E2 component (dihydrolipoyl transacylase): SVTN_18445, SVTN_18535.
* 2-Oxobutanoate <=> (S)-2-Aminobutanoate. (S)-2-Aminobutanoate + 2-Oxoglutarate <=> 2-Oxobutanoate + L-Glutamate (R10991, EC 2.6.1.42). Catalysed by branched-chain amino acid aminotransferase: SVTN_07095, SVTN_15840, SVTN_22075, SVTN_26755.
* (S)-3-Methyl-2-oxopentanoic acid => (S)-2-Methylbutanoyl-CoA. (S)-3-Methyl-2-oxopentanoic acid + CoA + NAD+ <=> (S)-2-Methylbutanoyl-CoA + CO2 + NADH + H+ (R03171, EC 1.2.1.25). Catalysed by 2-oxoisovalerate dehydrogenase E1 component subunit alpha: SVTN_18455, SVTN_18545; 2-oxoisovalerate dehydrogenase E1 component subunit beta: SVTN_18450, SVTN_18540; dihydrolipoyl dehydrogenase: SVTN_10600, SVTN_19360; 2-oxoisovalerate dehydrogenase E2 component (dihydrolipoyl transacylase): SVTN_18445, SVTN_18535.
* Oxaloacetate <=> L-Aspartate. L-Aspartate + 2-Oxoglutarate <=> Oxaloacetate + L-Glutamate (R00355, EC 2.6.1.1). Catalysed by aspartate aminotransferase: SVTN_22610; aspartate aminotransferase: SVTN_36360.
* alpha-Isopropylmalate => (2R,3S)-3-Isopropylmalate. (2R,3S)-3-Isopropylmalate <=> alpha-Isopropylmalate (R10170, EC 4.2.1.33). Catalysed by 3-isopropylmalate/(R)-2-methylmalate dehydratase large subunit: SVTN_26965; 3-isopropylmalate/(R)-2-methylmalate dehydratase small subunit: SVTN_26970.
* (2R,3S)-3-Isopropylmalate => 4-Methyl-2-oxopentanoate. (2R,3S)-3-Isopropylmalate + NAD+ <=> 4-Methyl-2-oxopentanoate + CO2 + NADH + H+ (R10052, EC 1.1.1.85). Catalysed by 3-isopropylmalate dehydrogenase: SVTN_26750.
* 4-Methyl-2-oxopentanoate <=> L-Leucine. L-Leucine + 2-Oxoglutarate <=> 4-Methyl-2-oxopentanoate + L-Glutamate (R01090, EC 2.6.1.42). Catalysed by branched-chain amino acid aminotransferase: SVTN_07095, SVTN_15840, SVTN_22075, SVTN_26755.
* 4-Methyl-2-oxopentanoate => 3-Methylbutanoyl-CoA. 4-Methyl-2-oxopentanoate + CoA + NAD+ <=> 3-Methylbutanoyl-CoA + CO2 + NADH + H+ (R01651, EC 1.2.1.25). Catalysed by 2-oxoisovalerate dehydrogenase E1 component subunit alpha: SVTN_18455, SVTN_18545; 2-oxoisovalerate dehydrogenase E1 component subunit beta: SVTN_18450, SVTN_18540; dihydrolipoyl dehydrogenase: SVTN_10600, SVTN_19360; 2-oxoisovalerate dehydrogenase E2 component (dihydrolipoyl transacylase): SVTN_18445, SVTN_18535.
* L-Alanine <=> Pyruvate. L-Alanine + Glyoxylate <=> Pyruvate + Glycine (R00369, EC 2.6.1.-). Catalysed by 2-aminoadipate transaminase: SVTN_28890.
* 2-(2'-Methylthio)ethylmalic acid <=> 3-(2'-Methylthio)ethylmalic acid (R08620, EC 4.2.1.170). Catalysed by 3-isopropylmalate/(R)-2-methylmalate dehydratase large subunit: SVTN_26965.
* Links 2-Oxo-5-methylthiopentanoic acid and Homomethionine. 2-Oxo-5-methylthiopentanoic acid + L-Amino acid <=> Homomethionine + 2-Oxo acid (R08622, EC 2.6.1.-). Catalysed by branched-chain amino acid aminotransferase: SVTN_07095, SVTN_15840, SVTN_22075, SVTN_26755.
* 2-(3'-Methylthio)propylmalic acid <=> 3-(3'-Methylthio)propylmalic acid (R08624, EC 4.2.1.170). Catalysed by 3-isopropylmalate/(R)-2-methylmalate dehydratase large subunit: SVTN_26965.
* Links 2-Oxo-6-methylthiohexanoic acid and Dihomomethionine. 2-Oxo-6-methylthiohexanoic acid + L-Amino acid <=> Dihomomethionine + 2-Oxo acid (R08626, EC 2.6.1.-). Catalysed by branched-chain amino acid aminotransferase: SVTN_07095, SVTN_15840, SVTN_22075, SVTN_26755.
* 2-(4'-Methylthio)butylmalic acid <=> 3-(4'-Methylthio)butylmalic acid (R08628, EC 4.2.1.170). Catalysed by 3-isopropylmalate/(R)-2-methylmalate dehydratase large subunit: SVTN_26965.
* 2-(5'-Methylthio)pentylmalic acid <=> 3-(5'-Methylthio)pentylmalic acid (R08634, EC 4.2.1.170). Catalysed by 3-isopropylmalate/(R)-2-methylmalate dehydratase large subunit: SVTN_26965.
* 2-(6'-Methylthio)hexylmalic acid <=> 3-(6'-Methylthio)hexylmalic acid (R08641, EC 4.2.1.170). Catalysed by 3-isopropylmalate/(R)-2-methylmalate dehydratase large subunit: SVTN_26965.
* 2-(7'-Methylthio)heptylmalic acid <=> 3-(7'-Methylthio)heptylmalic acid (R08645, EC 4.2.1.170). Catalysed by 3-isopropylmalate/(R)-2-methylmalate dehydratase large subunit: SVTN_26965.

Name of this pathway: 2-Oxocarboxylic acid metabolism - Streptomyces vietnamensis
KEGG pathway svt01210
Class: Pathway map

Modules complete in this genome
* Valine/isoleucine biosynthesis, pyruvate => valine / 2-oxobutanoate => isoleucine (M00019)
* Ectoine biosynthesis, aspartate => ectoine (M00033)
* Citrate cycle, first carbon oxidation, oxaloacetate => 2-oxoglutarate (M00010)
* Citrate cycle, second carbon oxidation, 2-oxoglutarate => oxaloacetate (M00011)
* Leucine biosynthesis, 2-oxoisovalerate => 2-oxoisocaproate (M00432)
* Pyruvate oxidation, pyruvate => acetyl-CoA (M00307)
